TCA cycle VII (acetate-producers) in an organism or community that the file does not name
Subsystem of 2_gapfilling_blastp (AuReMe/MeneVal), a genome-scale metabolic model of an organism or community that the file does not name. It holds 7 reactions and 20 genes.

1. Fumarate hydratase class II (FUMHYDR-RXN)
   (S)-malate <=> H2O + fumarate  (cytosol)
   Genes: (c2003) or (c2004) or (c5127)

2. Succinate dehydrogenase flavoprotein subunit (RXN-14971)
   an electron-transfer quinone + succinate <=> an electron-transfer quinol + fumarate  (cytosol)
   Genes: (c5241) or (c5242) or (c0802) or (c0801) or (c0131) or (c0798) or (c5239) or (c0800) or (c5240)

3. Malate:quinone oxidoreductase (MALATE-DEHYDROGENASE-ACCEPTOR-RXN)
   (S)-malate + an electron-transfer quinone <=> an electron-transfer quinol + oxaloacetate  (cytosol)
   Genes: c2751

4. Citrate synthase (CITSYN-RXN)
   acetyl-CoA + H2O + oxaloacetate => citrate + CoA + H+  (cytosol)
   Genes: (c0452) or (c0796) or (c0797)

5. Aconitate hydratase 2 (ACONITATEDEHYDR-RXN)
   citrate <=> cis-aconitate + H2O  (cytosol)
   Genes: (c0848) or (c1745) or (c0147)

6. cis-aconitate hydratase (ACONITATEHYDR-RXN)
   cis-aconitate + H2O <=> D-threo-isocitrate  (cytosol)
   Genes: (c0848) or (c1745) or (c0147)

7. Isocitrate dehydrogenase (NADP) (ISOCITDEH-RXN)
   D-threo-isocitrate + NADP+ <=> 2-oxoglutarate + CO2 + NADPH  (cytosol)
   Genes: c1517